A KEGG organism pathway
Organism: Acinetobacter sp. TTH0-4 (Prokaryotes > Bacteria > other Gammaproteobacteria > Acinetobacter)
Derived from the reference map by orthology, which does not show that the pathway is active here.
Only part of this genome's gene assignments is listed here.

Reaction sequence 1 (genes listed for only part of it)
Step 1: L-Glutamate => L-Glutamyl-tRNA(Glu). tRNA(Glu) + L-Glutamate + ATP <=> L-Glutamyl-tRNA(Glu) + Diphosphate + AMP (R05578, EC 6.1.1.17). Catalysed by glutamyl-tRNA synthetase: AMQ28_09660.
Step 2: L-Glutamyl-tRNA(Glu) => (S)-4-Amino-5-oxopentanoate. L-Glutamyl-tRNA(Glu) + NADPH + H+ <=> (S)-4-Amino-5-oxopentanoate + tRNA(Glu) + NADP+ (R04109, EC 1.2.1.70). Catalysed by glutamyl-tRNA reductase: AMQ28_12120.
Step 3: (S)-4-Amino-5-oxopentanoate => 5-Aminolevulinate. 5-Aminolevulinate <=> (S)-4-Amino-5-oxopentanoate (R02272, EC 5.4.3.8). Catalysed by glutamate-1-semialdehyde 2,1-aminomutase: AMQ28_02075.
Step 4: 5-Aminolevulinate => Porphobilinogen. 2 5-Aminolevulinate <=> Porphobilinogen + 2 H2O (R00036, EC 4.2.1.24). Catalysed by porphobilinogen synthase: AMQ28_04405.
Step 5: Porphobilinogen => Hydroxymethylbilane. 4 Porphobilinogen + H2O <=> Hydroxymethylbilane + 4 Ammonia (R00084, EC 2.5.1.61). Catalysed by hydroxymethylbilane synthase: AMQ28_09310.
Step 6: Hydroxymethylbilane => Uroporphyrinogen III. Hydroxymethylbilane <=> Uroporphyrinogen III + H2O (R03165, EC 4.2.1.75). Catalysed by uroporphyrinogen-III synthase: AMQ28_09315.
Step 7: Uroporphyrinogen III => Coproporphyrinogen III. Uroporphyrinogen III <=> Coproporphyrinogen III + 4 CO2 (R03197, EC 4.1.1.37). Catalysed by uroporphyrinogen decarboxylase: AMQ28_12710.
Step 8: Coproporphyrinogen III => Protoporphyrinogen IX. Coproporphyrinogen III + Oxygen <=> Protoporphyrinogen IX + 2 CO2 + 2 H2O (R03220, EC 1.3.3.3). Catalysed by coproporphyrinogen III oxidase: AMQ28_10050.
Step 9: Protoporphyrinogen IX => Protoporphyrin. Reaction R03222 or R09489 or R12605.
Step 10: Protoporphyrin => Heme. Protoporphyrin + Fe2+ <=> Heme + 2 H+ (R00310, EC 4.98.1.1). Catalysed by protoporphyrin/coproporphyrin ferrochelatase: AMQ28_06365.

Reaction sequence 2
Step 1: L-Glutamyl-tRNA(Glu) => (S)-4-Amino-5-oxopentanoate. Reaction R04109 (AMQ28_12120), as in step 2 of reaction sequence 1.
Step 2: (S)-4-Amino-5-oxopentanoate => 5-Aminolevulinate. Reaction R02272 (AMQ28_02075), as in step 3 of reaction sequence 1.
Step 3: 5-Aminolevulinate => Porphobilinogen. Reaction R00036 (AMQ28_04405), as in step 4 of reaction sequence 1.
Step 4: Porphobilinogen => Hydroxymethylbilane. Reaction R00084 (AMQ28_09310), as in step 5 of reaction sequence 1.
Step 5: Hydroxymethylbilane => Uroporphyrinogen III. Reaction R03165 (AMQ28_09315), as in step 6 of reaction sequence 1.
Step 6: Uroporphyrinogen III => Precorrin 2. 2 S-Adenosyl-L-methionine + Uroporphyrinogen III <=> 2 S-Adenosyl-L-homocysteine + Precorrin 2 (R03194, EC 2.1.1.107). Catalysed by uroporphyrin-III C-methyltransferase / precorrin-2 dehydrogenase / sirohydrochlorin ferrochelatase: AMQ28_12000.
Step 7: Precorrin 2 => Sirohydrochlorin. Precorrin 2 + NAD+ <=> Sirohydrochlorin + NADH + H+ (R03947, EC 1.3.1.76). Catalysed by uroporphyrin-III C-methyltransferase / precorrin-2 dehydrogenase / sirohydrochlorin ferrochelatase: AMQ28_12000.
Step 8: Sirohydrochlorin => Siroheme. Siroheme + 2 H+ <=> Fe2+ + Sirohydrochlorin (R02864, EC 4.99.1.4). Catalysed by uroporphyrin-III C-methyltransferase / precorrin-2 dehydrogenase / sirohydrochlorin ferrochelatase: AMQ28_12000.

Reaction sequence 3 (genes listed for only part of it)
Step 1: Cob(II)yrinate a,c diamide => Adenosyl cobyrinate a,c diamide. 2 ATP + 2 Cob(II)yrinate a,c diamide + [Reduced NADPH---hemoprotein reductase] <=> 2 Triphosphate + 2 Adenosyl cobyrinate a,c diamide + [Oxidized NADPH---hemoprotein reductase] (R12184, EC 2.5.1.17). Catalysed by cob(I)alamin adenosyltransferase: AMQ28_11055.
Step 2: Adenosyl cobyrinate a,c diamide => Adenosyl cobyrinate hexaamide. Reaction R05225.
Step 3: Adenosyl cobyrinate hexaamide => Adenosyl cobinamide. Reaction R07302.
Step 4: Adenosyl cobinamide => Adenosyl cobinamide phosphate. Adenosyl cobinamide + ATP <=> Adenosyl cobinamide phosphate + ADP (R05221, EC 2.7.1.156). Catalysed by adenosylcobinamide kinase / adenosylcobinamide-phosphate guanylyltransferase: AMQ28_00310. Alternatively: Adenosyl cobinamide + GTP <=> Adenosyl cobinamide phosphate + GDP (R06558, EC 2.7.1.156). Catalysed by adenosylcobinamide kinase / adenosylcobinamide-phosphate guanylyltransferase: AMQ28_00310.
Step 5: Adenosyl cobinamide phosphate => Adenosine-GDP-cobinamide. Adenosyl cobinamide phosphate + GTP <=> Adenosine-GDP-cobinamide + Diphosphate (R05222, EC 2.7.7.62). Catalysed by adenosylcobinamide kinase / adenosylcobinamide-phosphate guanylyltransferase: AMQ28_00310.
Step 6: New starting compound: Dimethylbenzimidazole => N1-(5-Phospho-alpha-D-ribosyl)-5,6-dimethylbenzimidazole. Nicotinate D-ribonucleotide + Dimethylbenzimidazole <=> Nicotinate + N1-(5-Phospho-alpha-D-ribosyl)-5,6-dimethylbenzimidazole + H+ (R04148, EC 2.4.2.21). Catalysed by nicotinate-nucleotide--dimethylbenzimidazole phosphoribosyltransferase: AMQ28_00315.
Step 7: N1-(5-Phospho-alpha-D-ribosyl)-5,6-dimethylbenzimidazole => alpha-Ribazole. N1-(5-Phospho-alpha-D-ribosyl)-5,6-dimethylbenzimidazole + H2O <=> alpha-Ribazole + Orthophosphate (R04594, EC 3.1.3.73). Catalysed by alpha-ribazole phosphatase: AMQ28_00320.
Step 8: Adenosine-GDP-cobinamide + alpha-Ribazole => Cobamide coenzyme. Cobamide coenzyme + GMP <=> Adenosine-GDP-cobinamide + alpha-Ribazole (R05223, EC 2.7.8.26). Catalysed by adenosylcobinamide-GDP ribazoletransferase: AMQ28_00325.

Further reactions
Coproporphyrin III => Fe-coproporphyrin III. Fe-coproporphyrin III + 2 H+ <=> Coproporphyrin III + Fe2+ (R11329, EC 4.99.1.9). Catalysed by protoporphyrin/coproporphyrin ferrochelatase: AMQ28_06365.
Cob(I)yrinate a,c diamide => Adenosyl cobyrinate a,c diamide. Cob(I)yrinate a,c diamide + ATP <=> Adenosyl cobyrinate a,c diamide + Triphosphate (R05220, EC 2.5.1.17). Catalysed by cob(I)alamin adenosyltransferase: AMQ28_11055.
Uroporphyrinogen I => Coproporphyrinogen I. Uroporphyrinogen I <=> Coproporphyrinogen I + 4 CO2 (R04972, EC 4.1.1.37). Catalysed by uroporphyrinogen decarboxylase: AMQ28_12710.
Fe2+ => Fe3+. Oxygen + 4 Fe2+ + 4 H+ <=> 4 Fe3+ + 2 H2O (R00078, EC 1.16.3.1). Catalysed by bacterioferritin: AMQ28_04870, AMQ28_09810.
Heme => Heme O. Heme + H2O + trans,trans-Farnesyl diphosphate <=> Heme O + Diphosphate (R07411, EC 2.5.1.141). Catalysed by heme o synthase: AMQ28_01400.
Cob(I)alamin => Cobamide coenzyme. ATP + Cob(I)alamin <=> Triphosphate + Cobamide coenzyme (R01492, EC 2.5.1.17). Catalysed by cob(I)alamin adenosyltransferase: AMQ28_11055.
Cobinamide => Adenosyl cobinamide. ATP + Cobinamide <=> Triphosphate + Adenosyl cobinamide (R07268, EC 2.5.1.17). Catalysed by cob(I)alamin adenosyltransferase: AMQ28_11055.

Name of this pathway: Porphyrin metabolism - Acinetobacter sp. TTH0-4
KEGG pathway att00860
Class: Metabolism > Metabolism of cofactors and vitamins

Modules complete in this genome
Heme biosynthesis, plants and bacteria, glutamate => heme (M00121)
Siroheme biosynthesis, glutamyl-tRNA => siroheme (M00846)
